One subsystem of SRR9275493.asm1 (Gibbons-Lab/2021_microbiome_course_data), a genome-scale metabolic model of an organism or community that the file does not name: 198 reactions and 98 genes (part 2 of 2).
The model file names no subsystems; reactions are grouped by the subsystem or pathway that their identifiers have in BiGG, VMH, KEGG or MetaCyc, so a group may be only a fragment of its pathway.

reaction | equation | compartment | EC | gene rule | PMID
D-methionine transport via ABC system (periplasm) | ATP [cytosol] + H2O [cytosol] + D-Methionine [periplasm] → ADP [cytosol] + H+ [cytosol] + D-Methionine [cytosol] + Phosphate [cytosol] | several | - | (k141_177_7 and k141_177_8) or (k141_177_8 and k141_177_9) | -
S-methylmethionine permease (periplasm) | H+ [periplasm] + S-Methyl-L-methionine [periplasm] → H+ [cytosol] + S-Methyl-L-methionine [cytosol] | several | - | k141_144_14 | -
Ammonium transport out via K+ antiport (periplasm) | Potassium [cytosol] + Ammonium [periplasm] → Potassium [periplasm] + Ammonium [cytosol] | several | - | k141_173_95 | -
Nitrate transport via ABC system (periplasm) | ATP [cytosol] + H2O [cytosol] + Nitrate [periplasm] → ADP [cytosol] + H+ [cytosol] + Nitrate [cytosol] + Phosphate [cytosol] | several | 3.6.3.26 | k141_89_15 or (k141_162_125 and k141_89_15) | -
Ornithine transport via ABC system (periplasm) | ATP [cytosol] + H2O [cytosol] + Ornithine [periplasm] → ADP [cytosol] + H+ [cytosol] + Ornithine [cytosol] + Phosphate [cytosol] | several | 3.6.3.21 | k141_187_126 or (k141_187_126 and k141_226_5) or (k141_187_126 and k141_226_5 and k141_226_6) or (k141_102_14 and k141_226_5 and k141_75_42 and k141_75_45) | -
Phosphatidate transport via ABC system (n-C12:0, periplasm) | ATP [cytosol] + H2O [cytosol] + 1,2-didodecanoyl-sn-glycerol 3-phosphate [cytosol] → ADP [cytosol] + H+ [cytosol] + 1,2-didodecanoyl-sn-glycerol 3-phosphate [periplasm] + Phosphate [cytosol] | several | - | k141_3_10 | -
Phosphatidate transport via ABC system (n-C14:0, periplasm) | ATP [cytosol] + H2O [cytosol] + 1,2-ditetradecanoyl-sn-glycerol 3-phosphate [cytosol] → ADP [cytosol] + H+ [cytosol] + 1,2-ditetradecanoyl-sn-glycerol 3-phosphate [periplasm] + Phosphate [cytosol] | several | - | k141_3_10 | -
Phosphatidate transport via ABC system (n-C14:1, periplasm) | ATP [cytosol] + H2O [cytosol] + 1,2-ditetradec-7-enoyl-sn-glycerol 3-phosphate [cytosol] → ADP [cytosol] + H+ [cytosol] + 1,2-ditetradec-7-enoyl-sn-glycerol 3-phosphate [periplasm] + Phosphate [cytosol] | several | - | k141_3_10 | -
Phosphatidate transport via ABC system (n-C16:0, periplasm) | ATP [cytosol] + H2O [cytosol] + 1,2-dihexadecanoyl-sn-glycerol 3-phosphate [cytosol] → ADP [cytosol] + H+ [cytosol] + 1,2-dihexadecanoyl-sn-glycerol 3-phosphate [periplasm] + Phosphate [cytosol] | several | - | k141_3_10 | -
Phosphatidate transport via ABC system (n-C16:1, periplasm) | ATP [cytosol] + H2O [cytosol] + 1,2-dihexadec-9-enoyl-sn-glycerol 3-phosphate [cytosol] → ADP [cytosol] + H+ [cytosol] + 1,2-dihexadec-9-enoyl-sn-glycerol 3-phosphate [periplasm] + Phosphate [cytosol] | several | - | k141_3_10 | -
Phosphatidate transport via ABC system (n-C18:0, periplasm) | ATP [cytosol] + H2O [cytosol] + 1,2-dioctadecanoyl-sn-glycerol 3-phosphate [cytosol] → ADP [cytosol] + H+ [cytosol] + 1,2-dioctadecanoyl-sn-glycerol 3-phosphate [periplasm] + Phosphate [cytosol] | several | - | k141_3_10 | -
Phosphatidate transport via ABC system (n-C18:1, periplasm) | ATP [cytosol] + H2O [cytosol] + 1,2-dioctadec-11-enoyl-sn-glycerol 3-phosphate [cytosol] → ADP [cytosol] + H+ [cytosol] + 1,2-dioctadec-11-enoyl-sn-glycerol 3-phosphate [periplasm] + Phosphate [cytosol] | several | - | k141_3_10 | -
Phosphatidylethanolamine transport via ABC system (n-C12:0, periplasm) | ATP [cytosol] + H2O [cytosol] + Phosphatidylethanolamine (didodecanoyl, n-C12:0) [cytosol] → ADP [cytosol] + H+ [cytosol] + Phosphatidylethanolamine (didodecanoyl, n-C12:0) [periplasm] + Phosphate [cytosol] | several | - | k141_3_10 | -
Phosphatidylethanolamine transport via ABC system (n-C14:0, periplasm) | ATP [cytosol] + H2O [cytosol] + Phosphatidylethanolamine (ditetradecanoyl, n-C14:0) [cytosol] → ADP [cytosol] + H+ [cytosol] + Phosphatidylethanolamine (ditetradecanoyl, n-C14:0) [periplasm] + Phosphate [cytosol] | several | - | k141_3_10 | -
Phosphatidylethanolamine transport via ABC system (n-C14:1, periplasm) | ATP [cytosol] + H2O [cytosol] + Phosphatidylethanolamine (ditetradec-7-enoyl, n-C14:1) [cytosol] → ADP [cytosol] + H+ [cytosol] + Phosphatidylethanolamine (ditetradec-7-enoyl, n-C14:1) [periplasm] + Phosphate [cytosol] | several | - | k141_3_10 | -
Phosphatidylethanolamine transport via ABC system (n-C16:0, periplasm) | ATP [cytosol] + H2O [cytosol] + Phosphatidylethanolamine (dihexadecanoyl, n-C16:0) [cytosol] → ADP [cytosol] + H+ [cytosol] + Phosphatidylethanolamine (dihexadecanoyl, n-C16:0) [periplasm] + Phosphate [cytosol] | several | - | k141_3_10 | -
Phosphatidylethanolamine transport via ABC system (n-C16:1, periplasm) | ATP [cytosol] + H2O [cytosol] + Phosphatidylethanolamine (dihexadec-9enoyl, n-C16:1) [cytosol] → ADP [cytosol] + H+ [cytosol] + Phosphatidylethanolamine (dihexadec-9enoyl, n-C16:1) [periplasm] + Phosphate [cytosol] | several | - | k141_3_10 | -
Phosphatidylethanolamine transport via ABC system (n-C18:0, periplasm) | ATP [cytosol] + H2O [cytosol] + Phosphatidylethanolamine (dioctadecanoyl, n-C18:0) [cytosol] → ADP [cytosol] + H+ [cytosol] + Phosphatidylethanolamine (dioctadecanoyl, n-C18:0) [periplasm] + Phosphate [cytosol] | several | - | k141_3_10 | -
Phosphatidylethanolamine transport via ABC system (n-C18:1, periplasm) | ATP [cytosol] + H2O [cytosol] + Phosphatidylethanolamine (dioctadec-11-enoyl, n-C18:1) [cytosol] → ADP [cytosol] + H+ [cytosol] + Phosphatidylethanolamine (dioctadec-11-enoyl, n-C18:1) [periplasm] + Phosphate [cytosol] | several | - | k141_3_10 | -
Phosphatidylglycerol transport via ABC system (n-C12:0, periplasm) | ATP [cytosol] + H2O [cytosol] + Phosphatidylglycerol (didodecanoyl, n-C12:0) [cytosol] → ADP [cytosol] + H+ [cytosol] + Phosphatidylglycerol (didodecanoyl, n-C12:0) [periplasm] + Phosphate [cytosol] | several | - | k141_3_10 | -
Phosphatidylglycerol transport via ABC system (n-C14:0, periplasm) | ATP [cytosol] + H2O [cytosol] + Phosphatidylglycerol (ditetradecanoyl, n-C14:0) [cytosol] → ADP [cytosol] + H+ [cytosol] + Phosphatidylglycerol (ditetradecanoyl, n-C14:0) [periplasm] + Phosphate [cytosol] | several | - | k141_3_10 | -
Phosphatidylglycerol transport via ABC system (n-C14:1, periplasm) | ATP [cytosol] + H2O [cytosol] + Phosphatidylglycerol (ditetradec-7-enoyl, n-C14:1) [cytosol] → ADP [cytosol] + H+ [cytosol] + Phosphatidylglycerol (ditetradec-7-enoyl, n-C14:1) [periplasm] + Phosphate [cytosol] | several | - | k141_3_10 | -
Phosphatidylglycerol transport via ABC system (n-C16:0, periplasm) | ATP [cytosol] + H2O [cytosol] + Phosphatidylglycerol (dihexadecanoyl, n-C16:0) [cytosol] → ADP [cytosol] + H+ [cytosol] + Phosphatidylglycerol (dihexadecanoyl, n-C16:0) [periplasm] + Phosphate [cytosol] | several | - | k141_3_10 | -
Phosphatidylglycerol transport via ABC system (n-C16:1, periplasm) | ATP [cytosol] + H2O [cytosol] + Phosphatidylglycerol (dihexadec-9-enoyl, n-C16:1) [cytosol] → ADP [cytosol] + H+ [cytosol] + Phosphatidylglycerol (dihexadec-9-enoyl, n-C16:1) [periplasm] + Phosphate [cytosol] | several | - | k141_3_10 | -
Phosphatidylglycerol transport via ABC system (n-C18:0, periplasm) | ATP [cytosol] + H2O [cytosol] + Phosphatidylglycerol (dioctadecanoyl, n-C18:0) [cytosol] → ADP [cytosol] + H+ [cytosol] + Phosphatidylglycerol (dioctadecanoyl, n-C18:0) [periplasm] + Phosphate [cytosol] | several | - | k141_3_10 | -
Phosphatidylglycerol transport via ABC system (n-C18:1, periplasm) | ATP [cytosol] + H2O [cytosol] + Phosphatidylglycerol (dioctadec-11-enoyl, n-C18:1) [cytosol] → ADP [cytosol] + H+ [cytosol] + Phosphatidylglycerol (dioctadec-11-enoyl, n-C18:1) [periplasm] + Phosphate [cytosol] | several | - | k141_3_10 | -
Phosphatidylglycerophosphate transport via ABC system (n-C12:0, periplasm) | ATP [cytosol] + H2O [cytosol] + Phosphatidylglycerophosphate (didodecanoyl, n-C12:0) [cytosol] → ADP [cytosol] + H+ [cytosol] + Phosphatidylglycerophosphate (didodecanoyl, n-C12:0) [periplasm] + Phosphate [cytosol] | several | - | k141_3_10 | -
Phosphatidylglycerophosphate transport via ABC system (n-C14:0, periplasm) | ATP [cytosol] + H2O [cytosol] + Phosphatidylglycerophosphate (ditetradecanoyl, n-C14:0) [cytosol] → ADP [cytosol] + H+ [cytosol] + Phosphatidylglycerophosphate (ditetradecanoyl, n-C14:0) [periplasm] + Phosphate [cytosol] | several | - | k141_3_10 | -
Phosphatidylglycerophosphate transport via ABC system (n-C14:1, periplasm) | ATP [cytosol] + H2O [cytosol] + Phosphatidylglycerophosphate (ditetradec-7-enoyl, n-C14:1) [cytosol] → ADP [cytosol] + H+ [cytosol] + Phosphatidylglycerophosphate (ditetradec-7-enoyl, n-C14:1) [periplasm] + Phosphate [cytosol] | several | - | k141_3_10 | -
Phosphatidylglycerophosphate transport via ABC system (n-C16:0, periplasm) | ATP [cytosol] + H2O [cytosol] + Phosphatidylglycerophosphate (dihexadecanoyl, n-C16:0) [cytosol] → ADP [cytosol] + H+ [cytosol] + Phosphatidylglycerophosphate (dihexadecanoyl, n-C16:0) [periplasm] + Phosphate [cytosol] | several | - | k141_3_10 | -
Phosphatidylglycerophosphate transport via ABC system (n-C16:1, periplasm) | ATP [cytosol] + H2O [cytosol] + Phosphatidylglycerophosphate (dihexadec-9-enoyl, n-C16:1) [cytosol] → ADP [cytosol] + H+ [cytosol] + Phosphatidylglycerophosphate (dihexadec-9-enoyl, n-C16:1) [periplasm] + Phosphate [cytosol] | several | - | k141_3_10 | -
Phosphatidylglycerophosphate transport via ABC system (n-C18:0, periplasm) | ATP [cytosol] + H2O [cytosol] + Phosphatidylglycerophosphate (dioctadecanoyl, n-C18:0) [cytosol] → ADP [cytosol] + H+ [cytosol] + Phosphatidylglycerophosphate (dioctadecanoyl, n-C18:0) [periplasm] + Phosphate [cytosol] | several | - | k141_3_10 | -
Phosphatidylglycerophosphate transport via ABC system (n-C18:1, periplasm) | ATP [cytosol] + H2O [cytosol] + Phosphatidylglycerophosphate (dioctadec-11-enoyl, n-C18:1) [cytosol] → ADP [cytosol] + H+ [cytosol] + Phosphatidylglycerophosphate (dioctadec-11-enoyl, n-C18:1) [periplasm] + Phosphate [cytosol] | several | - | k141_3_10 | -
L-phenylalanine reversible transport via proton symport (periplasm) | H+ [periplasm] + L-Phenylalanine [periplasm] → H+ [cytosol] + L-Phenylalanine [cytosol] | several | - | k141_150_17 | -
Na+/Propionate symporter (periplasm) | Sodium [periplasm] + Propionate (n-C3:0) [periplasm] → Sodium [cytosol] + Propionate (n-C3:0) [cytosol] | several | - | k141_12_8 | -
L-proline transport via ABC system (periplasm) | ATP [cytosol] + H2O [cytosol] + L-Proline [periplasm] → ADP [cytosol] + H+ [cytosol] + Phosphate [cytosol] + L-Proline [cytosol] | several | - | k141_150_8 or k141_187_142 or (k141_102_15 and k141_102_17 and k141_75_43) or (k141_86_43 and k141_86_44 and k141_86_45 and k141_86_46) | -
L-proline reversible transport via proton symport (periplasm) | H+ [periplasm] + L-Proline [periplasm] → H+ [cytosol] + L-Proline [cytosol] | several | - | k141_102_25 or k141_150_17 | -
Na+/Proline-L symporter (periplasm) | Sodium [periplasm] + L-Proline [periplasm] → Sodium [cytosol] + L-Proline [cytosol] | several | - | k141_12_8 | -
Putrescine transport via ABC system (periplasm) | ATP [cytosol] + H2O [cytosol] + Putrescine [periplasm] → ADP [cytosol] + H+ [cytosol] + Phosphate [cytosol] + Putrescine [cytosol] | several | 3.6.3.31 | k141_126_1 or k141_162_84 or k141_226_12 or k141_227_10 or (k141_145_41 and k141_162_84) or (k141_162_166 and k141_162_84) | -
Putrescine transport in via proton symport | H+ [periplasm] + Putrescine [periplasm] → H+ [cytosol] + Putrescine [cytosol] | several | - | k141_187_156 | -
Quinate transport (periplasm) | Quinate [periplasm] ⇌ Quinate [cytosol] | several | - | - | -
Quinateproton symport transport | H+ [periplasm] + Quinate [periplasm] → H+ [cytosol] + Quinate [cytosol] | several | - | k141_173_8 | -
R 3 Hydroxy acid transport diffusion C142   periplasm | 3 hydroxy 5Z 8Z tetradecedienic acid [periplasm] ⇌ 3 hydroxy 5Z 8Z tetradecedienic acid [cytosol] | several | - | - | -
D-ribose transport via ABC system (periplasm) | ATP [cytosol] + H2O [cytosol] + D-Ribose [periplasm] → ADP [cytosol] + H+ [cytosol] + Phosphate [cytosol] + D-Ribose [cytosol] | several | 3.6.3.17 | k141_86_12 or (k141_102_1 and k141_86_12) or (k141_102_1 and k141_102_2 and k141_102_4) or (k141_102_2 and k141_102_3 and k141_102_4) or (k141_102_2 and k141_102_4 and k141_86_12) or (k141_102_2 and k141_162_168 and k141_3_16) or (k141_102_1 and k141_102_2 and k141_102_3 and k141_102_4) | -
Salmochelin S4 transport via ABC system periplasm | ATP [cytosol] + H2O [cytosol] + Salmochelin-S4 [cytosol] → ADP [cytosol] + H+ [cytosol] + Phosphate [cytosol] + Salmochelin-S4 [periplasm] | several | - | k141_3_9 | -
Shikimate transport in via proton symport (periplasm) | H+ [periplasm] + Shikimate [periplasm] → H+ [cytosol] + Shikimate [cytosol] | several | - | k141_173_8 | -
Sulfite transport via ABC system (periplasm) | ATP [cytosol] + H2O [cytosol] + Sulfite [periplasm] → ADP [cytosol] + H+ [cytosol] + Phosphate [cytosol] + Sulfite [cytosol] | several | - | k141_162_84 or (k141_145_41 and k141_162_84) | -
Sucrose transport via PEP:Pyr  (periplasm) | Phosphoenolpyruvate [cytosol] + Sucrose [periplasm] → Pyruvate [cytosol] + Sucrose 6-phosphate [cytosol] | several | - | k141_162_7 or k141_84_77 | -
Trinitrotoluene transport via diffusion  periplasm to cytosol  irreversible | 2 4 6 Trinitrotoluene [periplasm] → 2 4 6 Trinitrotoluene [cytosol] | several | - | - | -
Trehalose transport via PEP:Pyr PTS (periplasm) | Phosphoenolpyruvate [cytosol] + Trehalose [periplasm] → Pyruvate [cytosol] + Alpha,alpha'-Trehalose 6-phosphate [cytosol] | several | 2.7.1.69 | k141_162_7 | -
L-tryptophan reversible transport via proton symport (periplasm) | H+ [periplasm] + L-Tryptophan [periplasm] → H+ [cytosol] + L-Tryptophan [cytosol] | several | - | k141_150_17 | -
L-tyrosine reversible transport via proton symport (periplasm) | H+ [periplasm] + L-Tyrosine [periplasm] → H+ [cytosol] + L-Tyrosine [cytosol] | several | - | k141_150_17 | -
UHBZ1t LPAREN pp RPAREN | 4-Hydroxybenzoate [periplasm] + H+ [periplasm] → 4-Hydroxybenzoate [cytosol] + H+ [cytosol] | several | - | k141_248_45 | -
Uric acid transporter | H+ [periplasm] + Urate [periplasm] → H+ [cytosol] + Urate [cytosol] | several | - | k141_177_77 | -
Uracil transport in via proton symport (periplasm) | H+ [periplasm] + Uracil [periplasm] → H+ [cytosol] + Uracil [cytosol] | several | - | k141_177_56 or k141_177_77 | -
Urea transport via facilitate diffusion (periplasm) | Urea [periplasm] ⇌ Urea [cytosol] | several | - | k141_162_8 | -
Xanthine transport in via proton symport (periplasm) | H+ [periplasm] + Xanthine [periplasm] → H+ [cytosol] + Xanthine [cytosol] | several | - | k141_177_56 or k141_177_77 | -
D-xylose transport via ABC system (periplasm) | ATP [cytosol] + H2O [cytosol] + D-Xylose [periplasm] → ADP [cytosol] + H+ [cytosol] + Phosphate [cytosol] + D-Xylose [cytosol] | several | - | (k141_86_12 and k141_86_13) or (k141_86_11 and k141_86_12 and k141_86_13) | -
D-xylose transport in via proton symport (periplasm) | H+ [periplasm] + D-Xylose [periplasm] → H+ [cytosol] + D-Xylose [cytosol] | several | - | k141_84_76 | -
Autoinducer-2 ABC transporter | ATP [cytosol] + H2O [cytosol] + (2R,4S)-2-methyl-2,3,3,4-tetrahydroxytetrahydrofuran [periplasm] → ADP [cytosol] + H+ [cytosol] + (2R,4S)-2-methyl-2,3,3,4-tetrahydroxytetrahydrofuran [cytosol] + Phosphate [cytosol] | several | - | k141_102_1 and k141_34_9 | -
Quorum signal AI-2 exporter | (2R,4S)-2-methyl-2,3,3,4-tetrahydroxytetrahydrofuran [cytosol] → (2R,4S)-2-methyl-2,3,3,4-tetrahydroxytetrahydrofuran [periplasm] | several | - | - | -
Arsenate reversible transport via symport (periplasm) | Arsenate [periplasm] + H+ [periplasm] → Arsenate [cytosol] + H+ [cytosol] | several | - | k141_177_62 | -
Arsenate transporter via sodium antiport (periplasm) | Arsenate [cytosol] + Sodium [periplasm] → Arsenate [periplasm] + Sodium [cytosol] | several | - | k141_177_2 | -
D-carnitine transport via ABC system (periplasm) | ATP [cytosol] + D-Carnitine [periplasm] + H2O [cytosol] → ADP [cytosol] + D-Carnitine [cytosol] + H+ [cytosol] + Phosphate [cytosol] | several | - | k141_150_8 | -
L-carnitine/D-carnitine antiporter (periplasm) | D-Carnitine [cytosol] + L-Carnitine [periplasm] → D-Carnitine [periplasm] + L-Carnitine [cytosol] | several | - | - | -
D-carnitine outward transport (H+ antiport) | D-Carnitine [periplasm] + H+ [periplasm] → D-Carnitine [cytosol] + H+ [cytosol] | several | - | k141_102_25 | -
Chromate transport via ABC system (periplasm) | ATP [cytosol] + Chromate [periplasm] + H2O [cytosol] → ADP [cytosol] + Chromate [cytosol] + H+ [cytosol] + Phosphate [cytosol] | several | - | k141_162_84 or (k141_145_41 and k141_162_84) | -
Chromate transport out via proton antiport (cytoplasm to periplasm) | Chromate [cytosol] + H+ [periplasm] → Chromate [periplasm] + H+ [cytosol] | several | - | - | -
L-cysteine export via ABC system (cytoplasm to periplasm) | ATP [cytosol] + L-Cysteine [cytosol] + H2O [cytosol] → ADP [cytosol] + L-Cysteine [periplasm] + H+ [cytosol] + Phosphate [cytosol] | several | 3.6.3.21 | k141_162_161 or (k141_162_161 and k141_3_10) or (k141_162_161 and k141_59_2) | -
L-cysteine uptake via ABC system (periplasm) | ATP [cytosol] + L-Cysteine [periplasm] + H2O [cytosol] → ADP [cytosol] + L-Cysteine [cytosol] + H+ [cytosol] + Phosphate [cytosol] | several | 3.6.3.21 | (k141_226_6 and k141_75_44 and k141_75_45) or (k141_75_42 and k141_75_44 and k141_75_45) | -
D-arabinose transport via ABC system (periplasm) | D Arabinose [periplasm] + ATP [cytosol] + H2O [cytosol] → ADP [cytosol] + D Arabinose [cytosol] + H+ [cytosol] + Phosphate [cytosol] | several | - | k141_86_12 or k141_86_9 | -
D-arabinose transport via proton antiport (periplasm) | D Arabinose [cytosol] + H+ [periplasm] → D Arabinose [periplasm] + H+ [cytosol] | several | - | - | -
D-arabinose transport via proton symport (periplasm) | D Arabinose [periplasm] + H+ [periplasm] → D Arabinose [cytosol] + H+ [cytosol] | several | - | k141_84_76 | -
Glycine betaine transport via ABC system (periplasm) | ATP [cytosol] + Glycine betaine [periplasm] + H2O [cytosol] → ADP [cytosol] + Glycine betaine [cytosol] + H+ [cytosol] + Phosphate [cytosol] | several | - | k141_34_13 | -
Glycine betaine transport via proton antiport (periplasm) | Glycine betaine [cytosol] + H+ [periplasm] → Glycine betaine [periplasm] + H+ [cytosol] | several | - | - | -
Glycine betaine transport via proton symport (periplasm) | Glycine betaine [periplasm] + H+ [periplasm] → Glycine betaine [cytosol] + H+ [cytosol] | several | - | k141_102_25 | -
Glycine transport in via proton symport (periplasm) | Glycine [periplasm] + H+ [periplasm] → Glycine [cytosol] + H+ [cytosol] | several | - | k141_150_21 | -
Glycine transport via facillitated diffusion | Glycine [cytosol] ⇌ Glycine [periplasm] | several | - | k141_162_8 | -
Glutathione export via ABC system (cytoplasm to periplasm) | ATP [cytosol] + Reduced glutathione [cytosol] + H2O [cytosol] → ADP [cytosol] + Reduced glutathione [periplasm] + H+ [cytosol] + Phosphate [cytosol] | several | - | k141_162_161 or k141_3_10 or (k141_162_161 and k141_3_10) or (k141_162_161 and k141_59_2) | -
Reduced glutathione via ABC system (periplasm) | ATP [cytosol] + Reduced glutathione [periplasm] + H2O [cytosol] → ADP [cytosol] + Reduced glutathione [cytosol] + H+ [cytosol] + Phosphate [cytosol] | several | - | (k141_248_15 and k141_48_72 and k141_48_73) or (k141_248_15 and k141_248_52 and k141_48_72 and k141_48_73) | -
L-isoleucine transport via ABC system (periplasm) | ATP [cytosol] + H2O [cytosol] + L-Isoleucine [periplasm] → ADP [cytosol] + H+ [cytosol] + L-Isoleucine [cytosol] + Phosphate [cytosol] | several | - | (k141_102_15 and k141_102_17 and k141_75_43) or (k141_86_43 and k141_86_44 and k141_86_45 and k141_86_46) | -
L-isoleucine transport out via proton antiport (periplasm) | H+ [periplasm] + L-Isoleucine [cytosol] → H+ [cytosol] + L-Isoleucine [periplasm] | several | - | k141_84_10 | -
L-isoleucine reversible transport via proton symport (periplasm) | H+ [periplasm] + L-Isoleucine [periplasm] → H+ [cytosol] + L-Isoleucine [cytosol] | several | - | k141_40_45 | -
L-leucine transport via ABC system (periplasm) | ATP [cytosol] + H2O [cytosol] + L-Leucine [periplasm] → ADP [cytosol] + H+ [cytosol] + L-Leucine [cytosol] + Phosphate [cytosol] | several | - | (k141_102_15 and k141_102_17 and k141_75_43) or (k141_86_43 and k141_86_44 and k141_86_45 and k141_86_46) | -
L-leucine transport out via proton antiport (periplasm) | H+ [periplasm] + L-Leucine [cytosol] → H+ [cytosol] + L-Leucine [periplasm] | several | - | k141_84_10 | -
L-leucine reversible transport via proton symport (periplasm) | H+ [periplasm] + L-Leucine [periplasm] → H+ [cytosol] + L-Leucine [cytosol] | several | - | k141_40_45 | -
L-methionine transport via ABC system (periplasm) | ATP [cytosol] + H2O [cytosol] + L-Methionine [periplasm] → ADP [cytosol] + H+ [cytosol] + L-Methionine [cytosol] + Phosphate [cytosol] | several | - | (k141_177_7 and k141_177_8) or (k141_177_8 and k141_177_9) or (k141_102_15 and k141_102_17 and k141_75_43) | -
L-methionine tranport out via proton antiport (periplasm) | H+ [periplasm] + L-Methionine [cytosol] → H+ [cytosol] + L-Methionine [periplasm] | several | - | k141_84_10 | -
Manganese transport in via permease (no H+) | Manganese [cytosol] → Manganese [periplasm] | several | - | k141_162_29 | -
Manganese (Mn+2) transport in via proton symport (periplasm) | H+ [periplasm] + Manganese [periplasm] → H+ [cytosol] + Manganese [cytosol] | several | - | k141_162_172 or k141_187_45 | -
Spermidine transport via ABC system (periplasm) | ATP [cytosol] + H2O [cytosol] + Spermidine [periplasm] → ADP [cytosol] + H+ [cytosol] + Phosphate [cytosol] + Spermidine [cytosol] | several | 3.6.3.31 | k141_126_1 or k141_162_84 or (k141_145_41 and k141_162_84) or (k141_162_166 and k141_162_84) | -
Spermidine transport out via proton antiport (periplasm) | H+ [periplasm] + Spermidine [cytosol] → H+ [cytosol] + Spermidine [periplasm] | several | - | - | -
L-threonine transport via ABC system (periplasm) | ATP [cytosol] + H2O [cytosol] + L-Threonine [periplasm] → ADP [cytosol] + H+ [cytosol] + Phosphate [cytosol] + L-Threonine [cytosol] | several | - | k141_86_43 and k141_86_44 and k141_86_45 and k141_86_46 | -
L-threonine efflux transport via proton antiport (periplasm) | H+ [periplasm] + L-Threonine [cytosol] → H+ [cytosol] + L-Threonine [periplasm] | several | - | k141_84_14 | -
L-valine transport via ABC system (periplasm) | ATP [cytosol] + H2O [cytosol] + L-Valine [periplasm] → ADP [cytosol] + H+ [cytosol] + Phosphate [cytosol] + L-Valine [cytosol] | several | - | (k141_102_15 and k141_102_17 and k141_75_43) or (k141_86_43 and k141_86_44 and k141_86_45 and k141_86_46) | -
L-valine transport out via proton antiport (periplasm) | H+ [periplasm] + L-Valine [cytosol] → H+ [cytosol] + L-Valine [periplasm] | several | - | k141_84_10 | -
L-valine reversible transport via proton symport (periplasm) | H+ [periplasm] + L-Valine [periplasm] → H+ [cytosol] + L-Valine [cytosol] | several | - | k141_40_45 | -

Subsystem: Transport, Inner Membrane